One subsystem of AGORA2 Helicobacter pylori 98 10, a genome-scale metabolic model of Helicobacter pylori 98 10, version 2.01: 3 reactions and 4 genes.
Reactions are grouped by the subsystem they have in other AGORA2 strains.

- ATP + 1D-myo-inositol 1,4,5-trisphosphate(6-) -> ADP + H+ + 1D-myo-inositol 1,3,4,5-tetrakisphosphate(8-) in the cytoplasm. Inositol-1, 4, 5-Trisphosphate 3-Kinase, encoded by WP_000833947.1 or HP9810_RS02820.
- H2O + myo-inositol hexakisphosphate(12-) <-> myo-inositol 1,3,4,5,6-pentakisphosphate(10-) + phosphate in the cytoplasm. myo-Inositol-hexakisphosphate 6-phosphohydrolase, encoded by HP9810_RS04450.
- ATP + 1-phosphatidyl-1D-myo-inositol 4-phosphate(3-) <-> ADP + H+ + phosphatidylinositol 4,5-bisphosphate in the cytoplasm. ATP:1-phosphatidyl-1D-myo-inositol-4-phosphate 5-phosphotransferase, encoded by WP_001164303.1.

Subsystem: Inositol phosphate metabolism